Streptomycin biosynthesis - Bordetella pertussis CS
KEGG pathway bpc00521
Organism: Bordetella pertussis CS (Prokaryotes > Bacteria > Betaproteobacteria > Bordetella)
Projected from a reference pathway through KEGG orthologs, so not all of it need apply to this organism.
Class: Metabolism > Biosynthesis of other secondary metabolites

Streptomycin is an aminocyclitol-aminoglycoside antibiotic produced by Streptomyces griseus. Streptomycin consists of aminocyclitol (streptidine), 6-deoxyhexose (streptose), and N-methyl-L-glucosamine moieties, which are formed by independent biosynthetic pathways. All of the moieties are derived from D-glucose. The streptidine moiety is synthesized via myo-inositol, which is then oxidized at C-1 and transaminated to give scyllo-inosamine. After phosphorylation, the compound is transamidinated by arginine. The same procedure is repeated at the C-3 position. The streptose moiety is made from D-glucose via a dTDP-glucose pathway. The exact biosynthetic route for the N-methyl-L-glucosamine moiety is unknown, though the biosynthetic gene cluster have been proposed.

## dTDP-L-Rha biosynthesis, Glc-1P => dTDP-L-Rha (module M00793, partly present)
1) D-Glucose 1-phosphate => dTDP-glucose. Reaction R02328. No gene is listed for this step.
2) dTDP-glucose => dTDP-4-oxo-6-deoxy-D-glucose. dTDP-glucose <=> dTDP-4-oxo-6-deoxy-D-glucose + H2O (R06513, EC 4.2.1.46). Catalysed by dTDP-glucose 4,6-dehydratase: rfbB (BPTD_0107).
3) dTDP-4-oxo-6-deoxy-D-glucose <=> dTDP-4-dehydro-beta-L-rhamnose (R06514, EC 5.1.3.13). Catalysed by dTDP-4-dehydrorhamnose 3,5-epimerase: rfbC (BPTD_0105).
4) dTDP-4-dehydro-beta-L-rhamnose => dTDP-L-rhamnose. dTDP-L-rhamnose + NADP+ <=> dTDP-4-dehydro-beta-L-rhamnose + NADPH + H+ (R02777, EC 1.1.1.133). Catalysed by dTDP-4-dehydrorhamnose reductase: rfbD (BPTD_0106).

## Further reactions
- D-Glucose 1-phosphate <=> D-Glucose 6-phosphate (R08639, EC 5.4.2.2). Catalysed by phosphomannomutase / phosphoglucomutase: pgm (BPTD_1940), pgm (BPTD_3103).
- 1D-myo-Inositol 3-phosphate => myo-Inositol. 1D-myo-Inositol 3-phosphate + H2O <=> myo-Inositol + Orthophosphate (R01187, EC 3.1.3.25). Catalysed by myo-inositol-1(or 4)-monophosphatase: suhB (BPTD_1874), BPTD_2766.

## Other genes on the map
- BPTD_0672: thymidine diphosphoglucose 4,6-dehydratase
